Reactions with no subsystem in Homo sapiens (part 54 of 108)
Subsystem of ecHuman-integrated (HanhanXioyoge/ECOMAP), a genome-scale metabolic model of Homo sapiens. It holds 26638 reactions and 2328 genes.

12659. acetyl-CoA:acetoacetyl-CoA C-acetyltransferase (thioester-hydrolysing, carboxymethyl-forming), EC 2.3.3.10
   acetoacetyl-CoA + acetyl-CoA + H2O => CoA + H+ + HMG-CoA  (peroxisome)
   Genes: HMGCS1

12660. Hydroxymethylglutaryl Coenzyme A Lyase, EC 4.1.3.4
   HMG-CoA => acetoacetate + acetyl-CoA  (peroxisome)
   Genes: HMGCL

12661. (reversible), EC 2.3.1.57
   acetyl-CoA + spermine => CoA + H+ + N1-acetylspermine  (peroxisome)
   Genes: SAT1

12662. MAR06930_EXP_1, EC 2.3.1.57
   CoA + H+ + N1-acetylspermine => acetyl-CoA + spermine  (peroxisome)
   Genes: SAT1

12663. (reversible), EC 2.3.1.57
   acetyl-CoA + spermine => CoA + H+ + N1-acetylspermine  (peroxisome)
   Genes: SAT2

12664. MAR06930_EXP_2, EC 2.3.1.57
   CoA + H+ + N1-acetylspermine => acetyl-CoA + spermine  (peroxisome)
   Genes: SAT2

12665. (reversible), EC 2.3.1.57
   acetyl-CoA + spermidine => CoA + H+ + N1-acetylspermidine  (peroxisome)
   Genes: SAT1

12666. MAR06939_EXP_1, EC 2.3.1.57
   CoA + H+ + N1-acetylspermidine => acetyl-CoA + spermidine  (peroxisome)
   Genes: SAT1

12667. (reversible), EC 2.3.1.57
   acetyl-CoA + spermidine => CoA + H+ + N1-acetylspermidine  (peroxisome)
   Genes: SAT2

12668. MAR06939_EXP_2, EC 2.3.1.57
   CoA + H+ + N1-acetylspermidine => acetyl-CoA + spermidine  (peroxisome)
   Genes: SAT2

12669. (reversible)
   acetyl-CoA + N1-acetylspermine => CoA + H+ + N1,N12-diacetylspermine  (peroxisome)

12670. MAR06957
   CoA + H+ + N1,N12-diacetylspermine => acetyl-CoA + N1-acetylspermine  (peroxisome)

12671. N1-acetylspermine:oxygen oxidoreductase (3-acetamidopropanal-forming), EC 1.5.3.13, 1.5.3.16
   FAD + H2O + N1-acetylspermine => acetamidopropanal + FADH2 + spermidine  (peroxisome)
   Genes: SMOX

12672. MAR06943_EXP_1, EC 1.4.3.6, 1.4.3.21, 1.4.3.22
   FAD + H2O + spermidine => FADH2 + H+ + NH3 + spermidine monoaldehyde 1  (peroxisome)
   Genes: AOC1

12673. MAR06949_EXP_1, EC 1.4.3.6, 1.4.3.21, 1.4.3.22
   FAD + H2O + spermidine monoaldehyde 1 => FADH2 + H+ + NH3 + spermidine dialdehyde  (peroxisome)
   Genes: AOC1

12674. MAR06949_EXP_2, EC 1.4.3.6, 1.4.3.21, 1.4.3.22
   FAD + H2O + spermidine monoaldehyde 1 => FADH2 + H+ + NH3 + spermidine dialdehyde  (peroxisome)
   Genes: AOC3

12675. MAR06949_EXP_3, EC 1.4.3.6, 1.4.3.21, 1.4.3.22
   FAD + H2O + spermidine monoaldehyde 1 => FADH2 + H+ + NH3 + spermidine dialdehyde  (peroxisome)
   Genes: AOC2

12676. MAR06943_EXP_2, EC 1.4.3.6, 1.4.3.21, 1.4.3.22
   FAD + H2O + spermidine => FADH2 + H+ + NH3 + spermidine monoaldehyde 1  (peroxisome)
   Genes: AOC3

12677. MAR06943_EXP_3, EC 1.4.3.6, 1.4.3.21, 1.4.3.22
   FAD + H2O + spermidine => FADH2 + H+ + NH3 + spermidine monoaldehyde 1  (peroxisome)
   Genes: AOC2

12678. MAR06946_EXP_1, EC 1.4.3.6, 1.4.3.21, 1.4.3.22
   FAD + H2O + spermidine => FADH2 + H+ + NH3 + spermidine monoaldehyde 2  (peroxisome)
   Genes: AOC1

12679. MAR06952_EXP_1, EC 1.4.3.6, 1.4.3.21, 1.4.3.22
   FAD + H2O + spermidine monoaldehyde 2 => FADH2 + H+ + NH3 + spermidine dialdehyde  (peroxisome)
   Genes: AOC1

12680. MAR06952_EXP_2, EC 1.4.3.6, 1.4.3.21, 1.4.3.22
   FAD + H2O + spermidine monoaldehyde 2 => FADH2 + H+ + NH3 + spermidine dialdehyde  (peroxisome)
   Genes: AOC3

12681. MAR06952_EXP_3, EC 1.4.3.6, 1.4.3.21, 1.4.3.22
   FAD + H2O + spermidine monoaldehyde 2 => FADH2 + H+ + NH3 + spermidine dialdehyde  (peroxisome)
   Genes: AOC2

12682. MAR06946_EXP_2, EC 1.4.3.6, 1.4.3.21, 1.4.3.22
   FAD + H2O + spermidine => FADH2 + H+ + NH3 + spermidine monoaldehyde 2  (peroxisome)
   Genes: AOC3

12683. MAR06946_EXP_3, EC 1.4.3.6, 1.4.3.21, 1.4.3.22
   FAD + H2O + spermidine => FADH2 + H+ + NH3 + spermidine monoaldehyde 2  (peroxisome)
   Genes: AOC2

12684. N1-acetylspermine:oxygen oxidoreductase (3-acetamidopropanal-forming), EC 1.5.3.13, 1.5.3.16
   FAD + H2O + N1-acetylspermine => acetamidopropanal + FADH2 + spermidine  (peroxisome)
   Genes: PAOX

12685. MAR06964_EXP_1, EC 1.5.3.13, 1.5.3.16
   FAD + H2O + N1,N12-diacetylspermine => acetamidopropanal + FADH2 + N1-acetylspermidine  (peroxisome)
   Genes: SMOX

12686. N1-acetylspermidine:oxygen oxidoreductase (3-acetamidopropanal-forming), EC 1.5.3.13, 1.5.3.16
   FAD + H2O + N1-acetylspermidine => acetamidopropanal + FADH2 + putrescine  (peroxisome)
   Genes: SMOX

12687. N1-acetylspermidine:oxygen oxidoreductase (3-acetamidopropanal-forming), EC 1.5.3.13, 1.5.3.16
   FAD + H2O + N1-acetylspermidine => acetamidopropanal + FADH2 + putrescine  (peroxisome)
   Genes: PAOX

12688. MAR06964_EXP_2, EC 1.5.3.13, 1.5.3.16
   FAD + H2O + N1,N12-diacetylspermine => acetamidopropanal + FADH2 + N1-acetylspermidine  (peroxisome)
   Genes: PAOX

12689. MAR06933_EXP_1, EC 1.4.3.6, 1.4.3.21, 1.4.3.22
   FAD + H2O + spermine => FADH2 + H+ + NH3 + spermine monoaldehyde  (peroxisome)
   Genes: AOC1

12690. MAR06936_EXP_1, EC 1.4.3.6, 1.4.3.21, 1.4.3.22
   FAD + H2O + spermine monoaldehyde => FADH2 + H+ + NH3 + spermine dialdehyde  (peroxisome)
   Genes: AOC1

12691. MAR06936_EXP_2, EC 1.4.3.6, 1.4.3.21, 1.4.3.22
   FAD + H2O + spermine monoaldehyde => FADH2 + H+ + NH3 + spermine dialdehyde  (peroxisome)
   Genes: AOC3

12692. MAR06936_EXP_3, EC 1.4.3.6, 1.4.3.21, 1.4.3.22
   FAD + H2O + spermine monoaldehyde => FADH2 + H+ + NH3 + spermine dialdehyde  (peroxisome)
   Genes: AOC2

12693. MAR06933_EXP_2, EC 1.4.3.6, 1.4.3.21, 1.4.3.22
   FAD + H2O + spermine => FADH2 + H+ + NH3 + spermine monoaldehyde  (peroxisome)
   Genes: AOC3

12694. MAR06933_EXP_3, EC 1.4.3.6, 1.4.3.21, 1.4.3.22
   FAD + H2O + spermine => FADH2 + H+ + NH3 + spermine monoaldehyde  (peroxisome)
   Genes: AOC2

12695. (R)-Mevalonate:NADP+ oxidoreductase (CoA acylating), EC 1.1.1.34
   2 H+ + HMG-CoA + 2 NADPH => (R)-mevalonate + CoA + 2 NADP+  (peroxisome)
   Genes: HMGCR

12696. Mevalonate Kinase (ATP), EC 2.7.1.36
   (R)-mevalonate + ATP => (R)-5-phosphomevalonate + ADP + H+  (peroxisome)
   Genes: MVK

12697. Phosphomevalonate Kinase, EC 2.7.4.2
   (R)-5-phosphomevalonate + ATP => (R)-5-diphosphomevalonate + ADP  (peroxisome)
   Genes: PMVK

12698. Diphosphomevalonate Decarboxylase, EC 4.1.1.33
   (R)-5-diphosphomevalonate + ATP => ADP + CO2 + isopentenyl-pPP + Pi  (peroxisome)
   Genes: MVD

12699. Dimethylallyltranstransferase, EC 2.5.1.1
   dimethylallyl-PP + isopentenyl-pPP => geranyl-PP + PPi  (peroxisome)
   Genes: FDPS

12700. Geranyltranstransferase, EC 2.5.1.10
   geranyl-PP + isopentenyl-pPP => farnesyl-PP + PPi  (peroxisome)
   Genes: FDPS

12701. Isopentenyl-Diphosphate D-Isomerase, EC 5.3.3.2
   isopentenyl-pPP => dimethylallyl-PP  (peroxisome)
   Genes: IDI1

12702. Isopentenyl-Diphosphate D-Isomerase (reversible), EC 5.3.3.2
   dimethylallyl-PP => isopentenyl-pPP  (peroxisome)
   Genes: IDI1

12703. Isopentenyl-Diphosphate D-Isomerase, EC 5.3.3.2
   isopentenyl-pPP => dimethylallyl-PP  (peroxisome)
   Genes: IDI2

12704. Isopentenyl-Diphosphate D-Isomerase (reversible), EC 5.3.3.2
   dimethylallyl-PP => isopentenyl-pPP  (peroxisome)
   Genes: IDI2

12705. Octanoyl-CoA:L-carnitine O-octanoyltransferase (reversible), EC 2.3.1.137
   L-carnitine + octanoyl-CoA => CoA + L-octanoylcarnitine  (peroxisome)
   Genes: CROT

12706. Octanoyl-CoA:L-carnitine O-octanoyltransferase, EC 2.3.1.137
   CoA + L-octanoylcarnitine => L-carnitine + octanoyl-CoA  (peroxisome)
   Genes: CROT

12707. Carnitine Dimethyl Nonanoyl Transferase, Revsible, Peroxisomal, EC 2.3.1.7
   L-carnitine + 4,8-Dimethylnonanoyl Coenzyme A => 4,8-dimethylnonanoylcarnitine + CoA  (peroxisome)
   Genes: CROT

12708. Carnitine Dimethyl Nonanoyl Transferase, Revsible, Peroxisomal (reversible), EC 2.3.1.7
   4,8-dimethylnonanoylcarnitine + CoA => L-carnitine + 4,8-Dimethylnonanoyl Coenzyme A  (peroxisome)
   Genes: CROT

12709. Carnitine Dimethyl Nonanoyl Transferase, Revsible, Peroxisomal, EC 2.3.1.7
   L-carnitine + 4,8-Dimethylnonanoyl Coenzyme A => 4,8-dimethylnonanoylcarnitine + CoA  (peroxisome)
   Genes: CRAT

12710. Carnitine Dimethyl Nonanoyl Transferase, Revsible, Peroxisomal (reversible), EC 2.3.1.7
   4,8-dimethylnonanoylcarnitine + CoA => L-carnitine + 4,8-Dimethylnonanoyl Coenzyme A  (peroxisome)
   Genes: CRAT

12711. Palmitoyl Coenzyme A:L-Carnitine O-Palmitoyltransferase, EC 2.3.1.21
   L-carnitine + palmitoyl-CoA => CoA + L-palmitoylcarnitine  (peroxisome)
   Genes: CPT1A and CPT2

12712. Palmitoyl Coenzyme A:L-Carnitine O-Palmitoyltransferase (reversible), EC 2.3.1.21
   CoA + L-palmitoylcarnitine => L-carnitine + palmitoyl-CoA  (peroxisome)
   Genes: CPT1A and CPT2

12713. Palmitoyl Coenzyme A:L-Carnitine O-Palmitoyltransferase, EC 2.3.1.21
   L-carnitine + linoleoyl-CoA => CoA + linoleic-carnitine  (peroxisome)
   Genes: CPT1A and CPT2

12714. Palmitoyl Coenzyme A:L-Carnitine O-Palmitoyltransferase, EC 2.3.1.21
   arachidonyl-CoA + L-carnitine => arachidonyl-carnitine + CoA  (peroxisome)
   Genes: CPT1A and CPT2

12715. palmitoyl-CoA:L-carnitine O-palmitoyltransferase (reversible), EC 2.3.1.21
   L-carnitine + malonyl-CoA => CoA + malonyl-carnitine  (peroxisome)
   Genes: CPT1A

12716. palmitoyl-CoA:L-carnitine O-palmitoyltransferase, EC 2.3.1.21
   CoA + malonyl-carnitine => L-carnitine + malonyl-CoA  (peroxisome)
   Genes: CPT1A

12717. palmitoyl-CoA:L-carnitine O-palmitoyltransferase (reversible), EC 2.3.1.21
   L-carnitine + malonyl-CoA => CoA + malonyl-carnitine  (peroxisome)
   Genes: CPT1C

12718. palmitoyl-CoA:L-carnitine O-palmitoyltransferase, EC 2.3.1.21
   CoA + malonyl-carnitine => L-carnitine + malonyl-CoA  (peroxisome)
   Genes: CPT1C

12719. palmitoyl-CoA:L-carnitine O-palmitoyltransferase (reversible), EC 2.3.1.21
   L-carnitine + malonyl-CoA => CoA + malonyl-carnitine  (peroxisome)
   Genes: CPT1B

12720. palmitoyl-CoA:L-carnitine O-palmitoyltransferase, EC 2.3.1.21
   CoA + malonyl-carnitine => L-carnitine + malonyl-CoA  (peroxisome)
   Genes: CPT1B

12721. (reversible), EC 2.3.1.137
   L-carnitine + propanoyl-CoA => CoA + O-propanoylcarnitine  (peroxisome)
   Genes: CRAT

12722. MAR03037, EC 2.3.1.137
   CoA + O-propanoylcarnitine => L-carnitine + propanoyl-CoA  (peroxisome)
   Genes: CRAT

12723. Production of Adipoyl Carnitine
   L-carnitine + Adipoyl Coenzyme A => CoA + Adipoyl Carnitine  (peroxisome)
   Genes: CROT

12724. Production of Adipoyl Carnitine (reversible)
   CoA + Adipoyl Carnitine => L-carnitine + Adipoyl Coenzyme A  (peroxisome)
   Genes: CROT

12725. Esterification of Butyrylcoa to Butyrylcarnitine for Transport
   butyryl-CoA + L-carnitine => CoA + O-butanoylcarnitine  (peroxisome)
   Genes: CROT

12726. Esterification of Butyrylcoa to Butyrylcarnitine for Transport (reversible)
   CoA + O-butanoylcarnitine => butyryl-CoA + L-carnitine  (peroxisome)
   Genes: CROT

12727. MAR03102_EXP_1, EC 1.3.3.6
   butyryl-CoA + FAD => crotonyl-CoA + FADH2  (peroxisome)
   Genes: ACOX3

12728. (S)-3-hydroxybutanoyl-CoA hydro-lyase, EC 4.2.1.17
   crotonyl-CoA + H2O => (S)-3-hydroxybutyryl-CoA  (peroxisome)
   Genes: HADHA and EHHADH and ECI1 and ECI2

12729. (S)-3-Hydroxybutanoyl-CoA:NAD+ oxidoreductase, EC 1.1.1.35, 1.1.1.211
   (S)-3-hydroxybutyryl-CoA + NAD+ => acetoacetyl-CoA + H+ + NADH  (peroxisome)
   Genes: ACAA1 and EHHADH and HSD17B4

12730. MAR03102_EXP_2, EC 1.3.3.6
   butyryl-CoA + FAD => crotonyl-CoA + FADH2  (peroxisome)
   Genes: ACOX1

12731. Esterification of Of Hexanoylcoa for Transport into Cytosol
   hexanoyl-CoA + L-carnitine => CoA + Hexanoyl Carnitine  (peroxisome)
   Genes: CROT

12732. Esterification of Of Hexanoylcoa for Transport into Cytosol (reversible)
   CoA + Hexanoyl Carnitine => hexanoyl-CoA + L-carnitine  (peroxisome)
   Genes: CROT

12733. MAR03098_EXP_1, EC 1.3.3.6
   FAD + hexanoyl-CoA => (2E)-hexenoyl-CoA + FADH2  (peroxisome)
   Genes: ACOX3

12734. (S)-Hydroxyhexanoyl-CoA hydro-lyase, EC 4.2.1.17
   (2E)-hexenoyl-CoA + H2O => (S)-hydroxyhexanoyl-CoA  (peroxisome)
   Genes: HADHA and EHHADH and ECI1 and ECI2

12735. (S)-hydroxyhexanoyl-CoA:NAD+ oxidoreductase, EC 1.1.1.35, 1.1.1.211
   (S)-hydroxyhexanoyl-CoA + NAD+ => 3-oxohexanoyl-CoA + H+ + NADH  (peroxisome)
   Genes: ACAA1 and EHHADH and HSD17B4

12736. butanoyl-CoA:acetyl-CoA C-butanoyltransferase, EC 2.3.1.16
   3-oxohexanoyl-CoA + CoA => acetyl-CoA + butyryl-CoA  (peroxisome)
   Genes: ACAA1 and MYO5B

12737. Fatty Acid Beta Oxidation (C6:1->C4:0), Peroxisomal
   (2E)-hexenoyl-CoA + CoA + H2O + NAD+ => acetyl-CoA + butyryl-CoA + H+ + NADH  (peroxisome)
   Genes: ACAA1 and EHHADH and HSD17B4

12738. MAR03098_EXP_2, EC 1.3.3.6
   FAD + hexanoyl-CoA => (2E)-hexenoyl-CoA + FADH2  (peroxisome)
   Genes: ACOX1

12739. Fatty Acid Beta Oxidation (C6->C4), Peroxisomal
   CoA + FAD + H2O + hexanoyl-CoA + NAD+ => acetyl-CoA + butyryl-CoA + FADH2 + H+ + NADH  (peroxisome)
   Genes: ACAA1 and EHHADH and HSD17B4 and ACOX1

12740. Hexanoyl-CoA hydrolase, Peroxisome
   H2O + hexanoyl-CoA => CoA + H+ + hexanoic acid  (peroxisome)
   Genes: ACOT8

12741. Production of Dodecanedioyl Carnitine
   L-carnitine + Dodecanedioyl Coenzyme A => CoA + Dodecanedioyl Carnitine  (peroxisome)
   Genes: CROT

12742. Production of Dodecanedioyl Carnitine (reversible)
   CoA + Dodecanedioyl Carnitine => L-carnitine + Dodecanedioyl Coenzyme A  (peroxisome)
   Genes: CROT

12743. Production of Sebacoyl Carnitine
   L-carnitine + Sebacoyl Coenzyme A => CoA + Sebacoyl Carnitine  (peroxisome)
   Genes: CROT

12744. Production of Sebacoyl Carnitine (reversible)
   CoA + Sebacoyl Carnitine => L-carnitine + Sebacoyl Coenzyme A  (peroxisome)
   Genes: CROT

12745. Production of Suberyl Carnitine
   L-carnitine + Suberyl Coenzyme A => CoA + Suberyl Carnitine  (peroxisome)
   Genes: CROT

12746. Production of Suberyl Carnitine (reversible)
   CoA + Suberyl Carnitine => L-carnitine + Suberyl Coenzyme A  (peroxisome)
   Genes: CROT

12747. Production of Succinyl Carnitine
   L-carnitine + succinyl-CoA => CoA + Succinyl Carnitine  (peroxisome)
   Genes: CROT

12748. Production of Succinyl Carnitine (reversible)
   CoA + Succinyl Carnitine => L-carnitine + succinyl-CoA  (peroxisome)
   Genes: CROT

12749. Thioesterification of Succinyl Coenzyme A for Release into Cytosol
   H2O + succinyl-CoA => CoA + H+ + succinate  (peroxisome)
   Genes: ACOT8

12750. Thioesterification of Succinyl Coenzyme A for Release into Cytosol
   H2O + succinyl-CoA => CoA + H+ + succinate  (peroxisome)
   Genes: ACOT4

12751. Fatty Acid Beta Oxidation (C8Dc->C6Dc), Peroxisomal
   CoA + FAD + H2O + NAD+ + Suberyl Coenzyme A => acetyl-CoA + FADH2 + H+ + NADH + Adipoyl Coenzyme A  (peroxisome)
   Genes: ACAA1 and EHHADH and HSD17B4 and ACOX1

12752. Thioesterification of Adipoyl Coenzyme A for Release into Cytosol
   H2O + Adipoyl Coenzyme A => CoA + H+ + Adipic Acid  (peroxisome)
   Genes: ACOT8

12753. Fatty Acid Beta Oxidation (C6Dc->C4Dc), Peroxisomal
   CoA + FAD + H2O + NAD+ + Adipoyl Coenzyme A => acetyl-CoA + FADH2 + H+ + NADH + succinyl-CoA  (peroxisome)
   Genes: ACAA1 and EHHADH and HSD17B4 and ACOX1

12754. Formation of 3-Hydroxy-Adipoyl Coa, EC 1.3.3.6, 4.2.1.17
   FAD + H2O + Adipoyl Coenzyme A => FADH2 + 3-Hydroxy-Adipoyl Coenzyme A  (peroxisome)
   Genes: EHHADH and ACOX1

12755. Formation of 3-Hydroxy-Adipate
   H2O + 3-Hydroxy-Adipoyl Coenzyme A => CoA + H+ + 3-Hydroxy-Adipate  (peroxisome)

12756. Formation of 3-Hydroxy-Adipoyl Coa, EC 1.3.3.6, 4.2.1.17
   FAD + H2O + Adipoyl Coenzyme A => FADH2 + 3-Hydroxy-Adipoyl Coenzyme A  (peroxisome)
   Genes: ECH1 and ACOX1

12757. Thioesterification of Suberyl Coenzyme A for Release into Cytosol
   H2O + Suberyl Coenzyme A => CoA + H+ + Suberic Acid  (peroxisome)
   Genes: ACOT8

12758. Formation of 3-Hydoxy-Suberyl Coa, EC 1.3.3.6, 4.2.1.17
   FAD + H2O + Suberyl Coenzyme A => FADH2 + 3-Hydoxy-Suberyl Coenzyme A  (peroxisome)
   Genes: EHHADH and ACOX1

12759. Formation of 3-Hydoxy-Suberic Acid
   H2O + 3-Hydoxy-Suberyl Coenzyme A => CoA + H+ + 3-Hydoxy-Suberic Acid  (peroxisome)

12760. Formation of 3-Hydoxy-Suberyl Coa, EC 1.3.3.6, 4.2.1.17
   FAD + H2O + Suberyl Coenzyme A => FADH2 + 3-Hydoxy-Suberyl Coenzyme A  (peroxisome)
   Genes: ECH1 and ACOX1

12761. Fatty Acid Beta Oxidation (C10Dc->C8Dc)
   CoA + FAD + H2O + NAD+ + Sebacoyl Coenzyme A => acetyl-CoA + FADH2 + H+ + NADH + Suberyl Coenzyme A  (peroxisome)
   Genes: ACAA1 and EHHADH and HSD17B4 and ACOX1

12762. Thioesterification of Sebacoylcoa for Release into Cytosol
   H2O + Sebacoyl Coenzyme A => CoA + H+ + Sebacicacid  (peroxisome)
   Genes: ACOT8

12763. Formation of 3-Hydroxy-Sebacoyl Coa, EC 1.3.3.6, 4.2.1.17
   FAD + H2O + Sebacoyl Coenzyme A => FADH2 + 3-Hydroxy-Sebacoyl Coenzyme A  (peroxisome)
   Genes: EHHADH and ACOX1

12764. Formation of 3-Hydroxy-Sebacic Acid
   H2O + 3-Hydroxy-Sebacoyl Coenzyme A => CoA + H+ + 3-Hydroxy-Sebacic Acid  (peroxisome)

12765. Formation of 3-Hydroxy-Sebacoyl Coa, EC 1.3.3.6, 4.2.1.17
   FAD + H2O + Sebacoyl Coenzyme A => FADH2 + 3-Hydroxy-Sebacoyl Coenzyme A  (peroxisome)
   Genes: ECH1 and ACOX1

12766. Thioesterification of Dodecanedioyl Coenzyme A for Release into Cytosol
   H2O + Dodecanedioyl Coenzyme A => CoA + H+ + Dodecanedioic Acid  (peroxisome)
   Genes: ACOT8

12767. Fatty Acid Beta Oxidation (C12Dc->C10Dc), Peroxisomal
   CoA + FAD + H2O + NAD+ + Dodecanedioyl Coenzyme A => acetyl-CoA + FADH2 + H+ + NADH + Sebacoyl Coenzyme A  (peroxisome)
   Genes: ACAA1 and EHHADH and HSD17B4 and ACOX1

12768. Propanoyl-CoA hydrolase (peroxisomal), EC 3.1.2.2
   H2O + propanoyl-CoA => CoA + H+ + propanoate  (peroxisome)
   Genes: ACOT8

12769. Propanoyl-CoA hydrolase (peroxisomal), EC 3.1.2.2
   H2O + propanoyl-CoA => CoA + H+ + propanoate  (peroxisome)
   Genes: ACOT4

12770. malonyl-CoA carboxy-lyase (acetyl-CoA-forming), EC 4.1.1.9
   H+ + malonyl-CoA => acetyl-CoA + CO2  (peroxisome)
   Genes: MLYCD

12771. MAR00703_EXP_1, EC 1.2.1.2
   2 H+ + 2 NADPH + palmitoyl-CoA => CoA + hexadecanol + 2 NADP+  (peroxisome)
   Genes: FAR2

12772. MAR00706, EC 2.3.1.42
   1-palmitoyl-dihydroxyacetone-phosphate + hexadecanol => GO3P + H+ + palmitate  (peroxisome)
   Genes: GNPAT

12773. MAR00703_EXP_2, EC 1.2.1.2
   2 H+ + 2 NADPH + palmitoyl-CoA => CoA + hexadecanol + 2 NADP+  (peroxisome)
   Genes: FAR1

12774. MAR00705, EC 2.3.1.42
   DHAP + palmitoyl-CoA => 1-palmitoyl-dihydroxyacetone-phosphate + CoA  (peroxisome)
   Genes: GNPAT

12775. palmitoyl-CoA hydrolase, EC 3.1.2.2, 3.1.2.22
   H2O + palmitoyl-CoA => CoA + H+ + palmitate  (peroxisome)
   Genes: ACOT7

12776. palmitoyl-CoA hydrolase, EC 3.1.2.2, 3.1.2.22
   H2O + palmitoyl-CoA => CoA + H+ + palmitate  (peroxisome)
   Genes: ACOT2

12777. palmitoyl-CoA hydrolase, EC 3.1.2.2, 3.1.2.22
   H2O + palmitoyl-CoA => CoA + H+ + palmitate  (peroxisome)
   Genes: PPT1

12778. palmitoyl-CoA hydrolase, EC 3.1.2.2, 3.1.2.22
   H2O + palmitoyl-CoA => CoA + H+ + palmitate  (peroxisome)
   Genes: BAAT

12779. palmitoyl-CoA hydrolase, EC 3.1.2.2, 3.1.2.22
   H2O + palmitoyl-CoA => CoA + H+ + palmitate  (peroxisome)
   Genes: ACOT4

12780. palmitoyl-CoA hydrolase, EC 3.1.2.2, 3.1.2.22
   H2O + palmitoyl-CoA => CoA + H+ + palmitate  (peroxisome)
   Genes: ACOT1

12781. palmitoyl-CoA hydrolase, EC 3.1.2.2, 3.1.2.22
   H2O + palmitoyl-CoA => CoA + H+ + palmitate  (peroxisome)
   Genes: ACOT6

12782. palmitoyl-CoA hydrolase, EC 3.1.2.2, 3.1.2.22
   H2O + palmitoyl-CoA => CoA + H+ + palmitate  (peroxisome)
   Genes: PPT2

12783. palmitoyl-CoA hydrolase, EC 3.1.2.2, 3.1.2.22
   H2O + palmitoyl-CoA => CoA + H+ + palmitate  (peroxisome)
   Genes: EGFL8

12784. Beta Oxidation of Long Chain Fatty Acid, EC 4.2.1.74
   4 CoA + 4 FAD + 4 H2O + 4 NAD+ + palmitoyl-CoA => 4 acetyl-CoA + 4 FADH2 + 4 H+ + 4 NADH + octanoyl-CoA  (peroxisome)
   Genes: ACAA1 and HSD17B4 and ACOX1

12785. MAR03094_EXP_1, EC 1.3.3.6
   FAD + octanoyl-CoA => (2E)-octenoyl-CoA + FADH2  (peroxisome)
   Genes: ACOX3

12786. (S)-Hydroxyoctanoyl-CoA hydro-lyase, EC 4.2.1.17
   (2E)-octenoyl-CoA + H2O => (S)-hydroxyoctanoyl-CoA  (peroxisome)
   Genes: HADHA and EHHADH and ECI1 and ECI2

12787. (S)-hydroxyoctanoyl-CoA:NAD+ oxidoreductase, EC 1.1.1.35, 1.1.1.211
   (S)-hydroxyoctanoyl-CoA + NAD+ => 3-oxooctanoyl-CoA + H+ + NADH  (peroxisome)
   Genes: ACAA1 and EHHADH and HSD17B4

12788. Hexanoyl-CoA:acetyl-CoA C-acyltransferase, EC 2.3.1.16
   3-oxooctanoyl-CoA + CoA => acetyl-CoA + hexanoyl-CoA  (peroxisome)
   Genes: ACAA1 and MYO5B

12789. MAR03094_EXP_2, EC 1.3.3.6
   FAD + octanoyl-CoA => (2E)-octenoyl-CoA + FADH2  (peroxisome)
   Genes: ACOX1

12790. Fatty Acid Beta Oxidation (C8->C6), Peroxisomal
   CoA + FAD + H2O + NAD+ + octanoyl-CoA => acetyl-CoA + FADH2 + H+ + hexanoyl-CoA + NADH  (peroxisome)
   Genes: ACAA1 and EHHADH and HSD17B4 and ACOX1

12791. Beta Oxidation of Long Chain Fatty Acid, EC 4.2.1.74
   4 CoA + 4 FAD + 4 H2O + 4 NAD+ + palmitoyl-CoA => 4 acetyl-CoA + 4 FADH2 + 4 H+ + 4 NADH + octanoyl-CoA  (peroxisome)
   Genes: ACAA1 and EHHADH and ACOX1

12792. MAR03078_EXP_1, EC 1.3.3.6
   FAD + palmitoyl-CoA => (2E)-hexadecenoyl-CoA + FADH2  (peroxisome)
   Genes: ACOX3

12793. (S)-3-Hydroxyhexadecanoyl-CoA hydro-lyase, EC 4.2.1.17
   (2E)-hexadecenoyl-CoA + H2O => (S)-3-hydroxyhexadecanoyl-CoA  (peroxisome)
   Genes: HADHA and EHHADH and ECI1 and ECI2

12794. (S)-3-Hydroxyhexadecanoyl-CoA:NAD+ oxidoreductase, EC 1.1.1.35, 1.1.1.211
   (S)-3-hydroxyhexadecanoyl-CoA + NAD+ => 3-oxopalmitoyl-CoA + H+ + NADH  (peroxisome)
   Genes: ACAA1 and EHHADH and HSD17B4

12795. myristoyl-CoA:acetylCoA C-myristoyltransferase, EC 2.3.1.16
   3-oxopalmitoyl-CoA + CoA => acetyl-CoA + myristoyl-CoA  (peroxisome)
   Genes: ACAA1 and MYO5B

12796. MAR03082_EXP_1, EC 1.3.3.6
   FAD + myristoyl-CoA => (2E)-tetradecenoyl-CoA + FADH2  (peroxisome)
   Genes: ACOX3

12797. (S)-3-Hydroxytetradecanoyl-CoA hydro-lyase, EC 4.2.1.17
   (2E)-tetradecenoyl-CoA + H2O => (S)-3-hydroxytetradecanoyl-CoA  (peroxisome)
   Genes: HADHA and EHHADH and ECI1 and ECI2

12798. (S)-3-Hydroxytetradecanoyl-CoA:NAD+ oxidoreductase, EC 1.1.1.35, 1.1.1.211
   (S)-3-hydroxytetradecanoyl-CoA + NAD+ => 3-oxotetradecanoyl-CoA + H+ + NADH  (peroxisome)
   Genes: ACAA1 and EHHADH and HSD17B4

12799. Lauroyl-CoA:acetyl-CoA C-acyltransferase, EC 2.3.1.16
   3-oxotetradecanoyl-CoA + CoA => acetyl-CoA + lauroyl-CoA  (peroxisome)
   Genes: ACAA1 and MYO5B

12800. MAR03086_EXP_1, EC 1.3.3.6
   FAD + lauroyl-CoA => (2E)-dodecenoyl-CoA + FADH2  (peroxisome)
   Genes: ACOX3

12801. (S)-3-Hydroxydodecanoyl-CoA hydro-lyase, EC 4.2.1.17
   (2E)-dodecenoyl-CoA + H2O => (S)-3-hydroxydodecanoyl-CoA  (peroxisome)
   Genes: HADHA and EHHADH and ECI1 and ECI2

12802. (S)-3-hydroxydodecanoyl-CoA:NAD+ oxidoreductase, EC 1.1.1.35, 1.1.1.211
   (S)-3-hydroxydodecanoyl-CoA + NAD+ => 3-oxododecanoyl-CoA + H+ + NADH  (peroxisome)
   Genes: ACAA1 and EHHADH and HSD17B4

12803. Decanoyl-CoA:acetyl-CoA C-acyltransferase, EC 2.3.1.16
   3-oxododecanoyl-CoA + CoA => acetyl-CoA + decanoyl-CoA  (peroxisome)
   Genes: ACAA1 and MYO5B

12804. MAR03090_EXP_1, EC 1.3.3.6
   decanoyl-CoA + FAD => (2E)-decenoyl-CoA + FADH2  (peroxisome)
   Genes: ACOX3

12805. (S)-Hydroxydecanoyl-CoA hydro-lyase, EC 4.2.1.17
   (2E)-decenoyl-CoA + H2O => (S)-hydroxydecanoyl-CoA  (peroxisome)
   Genes: HADHA and EHHADH and ECI1 and ECI2

12806. (S)-hydroxydecanoyl-CoA:NAD+ oxidoreductase, EC 1.1.1.35, 1.1.1.211
   (S)-hydroxydecanoyl-CoA + NAD+ => 3-oxodecanoyl-CoA + H+ + NADH  (peroxisome)
   Genes: ACAA1 and EHHADH and HSD17B4

12807. Octanoyl-CoA:acetyl-CoA C-acyltransferase, EC 2.3.1.16
   3-oxodecanoyl-CoA + CoA => acetyl-CoA + octanoyl-CoA  (peroxisome)
   Genes: ACAA1 and MYO5B

12808. MAR03323, EC 5.3.3.8
   (2E)-decenoyl-CoA => trans-3-decenoyl-CoA  (peroxisome)
   Genes: HADHA and EHHADH and ECI1 and ECI2

12809. (reversible), EC 5.3.3.8
   trans-3-decenoyl-CoA => (2E)-decenoyl-CoA  (peroxisome)
   Genes: HADHA and EHHADH and ECI1 and ECI2

12810. Fatty Acid Beta Oxidation (C10:1->C8:0), Peroxisomal
   (2E)-decenoyl-CoA + CoA + H2O + NAD+ => acetyl-CoA + H+ + NADH + octanoyl-CoA  (peroxisome)
   Genes: ACAA1 and EHHADH and HSD17B4

12811. MAR03090_EXP_2, EC 1.3.3.6
   decanoyl-CoA + FAD => (2E)-decenoyl-CoA + FADH2  (peroxisome)
   Genes: ACOX1

12812. Fatty Acid Beta Oxidation (C10->C8), Peroxisomal
   CoA + decanoyl-CoA + FAD + H2O + NAD+ => acetyl-CoA + FADH2 + H+ + NADH + octanoyl-CoA  (peroxisome)
   Genes: ACAA1 and EHHADH and HSD17B4 and ACOX1

12813. 3-cis-Dodecenoyl-CoA delta3-cis-delta2-trans-isomerase, EC 5.3.3.8
   (2E)-dodecenoyl-CoA => (3Z)-dodecenoyl-CoA  (peroxisome)
   Genes: HADHA and EHHADH and ECI1 and ECI2

12814. 3-cis-Dodecenoyl-CoA delta3-cis-delta2-trans-isomerase (reversible), EC 5.3.3.8
   (3Z)-dodecenoyl-CoA => (2E)-dodecenoyl-CoA  (peroxisome)
   Genes: HADHA and EHHADH and ECI1 and ECI2

12815. MAR03375, EC 5.3.3.8
   (2E)-dodecenoyl-CoA => (5Z)-dodecenoyl-CoA  (peroxisome)
   Genes: HADHA and EHHADH and ECI1 and ECI2

12816. (reversible), EC 1.3.99.3
   (5Z)-dodecenoyl-CoA + FAD => FADH2 + Trans,Cis-Dodeca-2,5-Dienoyl Coenzyme A  (peroxisome)
   Genes: ACOX3

12817. MAR03295_EXP_1, EC 1.3.99.3
   FADH2 + Trans,Cis-Dodeca-2,5-Dienoyl Coenzyme A => (5Z)-dodecenoyl-CoA + FAD  (peroxisome)
   Genes: ACOX3

12818. (reversible), EC 1.3.99.3
   (5Z)-dodecenoyl-CoA + FAD => FADH2 + Trans,Cis-Dodeca-2,5-Dienoyl Coenzyme A  (peroxisome)
   Genes: ACOX1

12819. MAR03295_EXP_2, EC 1.3.99.3
   FADH2 + Trans,Cis-Dodeca-2,5-Dienoyl Coenzyme A => (5Z)-dodecenoyl-CoA + FAD  (peroxisome)
   Genes: ACOX1

12820. (reversible), EC 5.3.3.8
   (5Z)-dodecenoyl-CoA => (2E)-dodecenoyl-CoA  (peroxisome)
   Genes: HADHA and EHHADH and ECI1 and ECI2

12821. Fatty Acid Beta Xoidation (C12:1->C10), Peroxisomal
   (2E)-dodecenoyl-CoA + CoA + H2O + NAD+ => acetyl-CoA + decanoyl-CoA + H+ + NADH  (peroxisome)
   Genes: ACAA1 and EHHADH and HSD17B4

12822. Enoyl Coenzyme A Hydratase, EC 4.2.1.17
   H2O + Trans,Cis-Dodeca-2,5-Dienoyl Coenzyme A => 3(S)-3-Hydroxydodecen-(5Z)-Oyl Coenzyme A  (peroxisome)
   Genes: EHHADH

12823. 3-Hydroxyacyl Coenzyme A Dehydrogenase, EC 1.1.1.35
   NAD+ + 3(S)-3-Hydroxydodecen-(5Z)-Oyl Coenzyme A => H+ + NADH + 3-Oxolaur-Cis-5-Enoyl Coenzyme A  (peroxisome)
   Genes: EHHADH

12824. 3-Hydroxyacyl Coenzyme A Dehydrogenase (reversible), EC 1.1.1.35
   H+ + NADH + 3-Oxolaur-Cis-5-Enoyl Coenzyme A => NAD+ + 3(S)-3-Hydroxydodecen-(5Z)-Oyl Coenzyme A  (peroxisome)
   Genes: EHHADH

12825. 3-Hydroxyacyl Coenzyme A Dehydrogenase, EC 1.1.1.35
   NAD+ + 3(S)-3-Hydroxydodecen-(5Z)-Oyl Coenzyme A => H+ + NADH + 3-Oxolaur-Cis-5-Enoyl Coenzyme A  (peroxisome)
   Genes: HSD17B4

12826. 3-Hydroxyacyl Coenzyme A Dehydrogenase (reversible), EC 1.1.1.35
   H+ + NADH + 3-Oxolaur-Cis-5-Enoyl Coenzyme A => NAD+ + 3(S)-3-Hydroxydodecen-(5Z)-Oyl Coenzyme A  (peroxisome)
   Genes: HSD17B4

12827. Enoyl Coenzyme A Hydratase (reversible), EC 4.2.1.17
   3(S)-3-Hydroxydodecen-(5Z)-Oyl Coenzyme A => H2O + Trans,Cis-Dodeca-2,5-Dienoyl Coenzyme A  (peroxisome)
   Genes: EHHADH

12828. MAR03086_EXP_2, EC 1.3.3.6
   FAD + lauroyl-CoA => (2E)-dodecenoyl-CoA + FADH2  (peroxisome)
   Genes: ACOX1

12829. Fatty Acid Beta Oxidation (C12->C10), Peroxisomal
   CoA + FAD + H2O + lauroyl-CoA + NAD+ => acetyl-CoA + decanoyl-CoA + FADH2 + H+ + NADH  (peroxisome)
   Genes: ACAA1 and EHHADH and HSD17B4 and ACOX1

12830. MAR03082_EXP_2, EC 1.3.3.6
   FAD + myristoyl-CoA => (2E)-tetradecenoyl-CoA + FADH2  (peroxisome)
   Genes: ACOX1

12831. Fatty Acid Beta Oxidation (C14->C12), Peroxisomal
   CoA + FAD + H2O + myristoyl-CoA + NAD+ => acetyl-CoA + FADH2 + H+ + lauroyl-CoA + NADH  (peroxisome)
   Genes: ACAA1 and EHHADH and HSD17B4 and ACOX1

12832. MAR03078_EXP_2, EC 1.3.3.6
   FAD + palmitoyl-CoA => (2E)-hexadecenoyl-CoA + FADH2  (peroxisome)
   Genes: ACOX1

12833. Fatty Acid Beta Oxidation (C16->C14), Peroxisomal
   CoA + FAD + H2O + NAD+ + palmitoyl-CoA => acetyl-CoA + FADH2 + H+ + myristoyl-CoA + NADH  (peroxisome)
   Genes: ACAA1 and EHHADH and HSD17B4 and ACOX1

12834. Beta Oxidation of Long Chain Fatty Acid, EC 4.2.1.74
   (6Z,9Z,12Z,15Z)-octadecatetraenoyl-CoA + 5 CoA + FAD + 5 H2O + 5 NAD+ => 5 acetyl-CoA + FADH2 + 5 H+ + 5 NADH + octanoyl-CoA  (peroxisome)
   Genes: ACAA1 and EHHADH and ACOX1

12835. Fatty Acid Beta Oxidation (C18:4->C16:4), Peroxisomal
   (6Z,9Z,12Z,15Z)-octadecatetraenoyl-CoA + CoA + FAD + H2O + NAD+ => acetyl-CoA + FADH2 + H+ + NADH + 4,7,10,13-Hexadecatetraenoyl Coenzyme A  (peroxisome)
   Genes: ACAA1 and EHHADH and HSD17B4 and ACOX1

12836. Fatty Acid Beta Oxidation (C16:4->C16:5), Peroxisomal
   FAD + 4,7,10,13-Hexadecatetraenoyl Coenzyme A => FADH2 + 2,4,7,10,13-Hexadecapentaenoyl Coenzyme A  (peroxisome)
   Genes: ACOX1

12837. Fatty Acid Beta Oxidation (C16:5->C16:4), Peroxisomal
   H+ + NADPH + 2,4,7,10,13-Hexadecapentaenoyl Coenzyme A => NADP+ + 3,7,10,13-Hexadecatetraenoyl Coenzyme A  (peroxisome)
   Genes: DECR2

12838. Isomerization (C16:4), Peroxisomal
   3,7,10,13-Hexadecatetraenoyl Coenzyme A => 2,7,10,13-Hexadecatetraenoyl Coenzyme A  (peroxisome)
   Genes: EHHADH

12839. Fatty Acid Beta Oxidation (C16:4->C14:3), Peroxisomal
   CoA + H2O + NAD+ + 2,7,10,13-Hexadecatetraenoyl Coenzyme A => acetyl-CoA + H+ + NADH + 5,8,11-Tetradecatrienoyl Coenzyme A  (peroxisome)
   Genes: ACAA1 and EHHADH and HSD17B4

12840. Fatty Acid Beta Oxidation (C14:3->C12:3), Peroxisomal
   CoA + FAD + H2O + NAD+ + 5,8,11-Tetradecatrienoyl Coenzyme A => acetyl-CoA + FADH2 + H+ + NADH + 3,6,9-Dodecatrienoyl Coenzyme A  (peroxisome)
   Genes: ACAA1 and EHHADH and HSD17B4 and ACOX1

12841. Isomerization (C12:3), Peroxisomal
   3,6,9-Dodecatrienoyl Coenzyme A => 2,6,9-Dodecatrienoyl Coenzyme A  (peroxisome)
   Genes: EHHADH

12842. Fatty Acid Beta Oxidation (C12:3->C10:2), Peroxisomal
   CoA + H2O + NAD+ + 2,6,9-Dodecatrienoyl Coenzyme A => acetyl-CoA + H+ + NADH + 4,7-Decadienoyl Coenzyme A  (peroxisome)
   Genes: ACAA1 and EHHADH and HSD17B4

12843. Fatty Acid Beta Oxidation (C10:2->C10:3), Peroxisomal
   FAD + 4,7-Decadienoyl Coenzyme A => FADH2 + 2,4,7-Decatrienoyl Coenzyme A  (peroxisome)
   Genes: ACOX1

12844. Fatty Acid Beta Oxidation (C10:3->C10:2), Peroxisomal
   H+ + NADPH + 2,4,7-Decatrienoyl Coenzyme A => NADP+ + 3,7-Decadienoyl Coenzyme A  (peroxisome)
   Genes: DECR2

12845. Isomerization (C10:2), Peroxisomal
   3,7-Decadienoyl Coenzyme A => 2,7-Decadienoyl Coenzyme A  (peroxisome)
   Genes: EHHADH

12846. Fatty Acid Beta Oxidation (C10:2->C8:1), Peroxisomal
   CoA + H2O + NAD+ + 2,7-Decadienoyl Coenzyme A => acetyl-CoA + H+ + NADH + 5-Octenoyl Coenzyme A  (peroxisome)
   Genes: ACAA1 and EHHADH and HSD17B4

12847. Fatty Acid Beta Oxidation (C8:1->C6:1), Peroxisomal
   CoA + FAD + H2O + NAD+ + 5-Octenoyl Coenzyme A => acetyl-CoA + FADH2 + H+ + NADH + 3-Hexenoyl Coenzyme A  (peroxisome)
   Genes: ACAA1 and EHHADH and HSD17B4 and ACOX1

12848. Isomerization (C6:1), Peroxisomal
   3-Hexenoyl Coenzyme A => (2E)-hexenoyl-CoA  (peroxisome)
   Genes: EHHADH

12849. Isomerization (C6:1), Peroxisomal
   3-Hexenoyl Coenzyme A => (2E)-hexenoyl-CoA  (peroxisome)
   Genes: ECI2

12850. Isomerization (C10:2), Peroxisomal
   3,7-Decadienoyl Coenzyme A => 2,7-Decadienoyl Coenzyme A  (peroxisome)
   Genes: ECI2

12851. Isomerization (C12:3), Peroxisomal
   3,6,9-Dodecatrienoyl Coenzyme A => 2,6,9-Dodecatrienoyl Coenzyme A  (peroxisome)
   Genes: ECI2

12852. Isomerization (C16:4), Peroxisomal
   3,7,10,13-Hexadecatetraenoyl Coenzyme A => 2,7,10,13-Hexadecatetraenoyl Coenzyme A  (peroxisome)
   Genes: ECI2

12853. Beta Oxidation of Long Chain Fatty Acid, EC 4.2.1.74
   (5Z,8Z,11Z,14Z,17Z)-eicosapentaenoyl-CoA + CoA + H2O + NAD+ => (6Z,9Z,12Z,15Z)-octadecatetraenoyl-CoA + acetyl-CoA + H+ + NADH  (peroxisome)
   Genes: ACAA1 and HSD17B4 and ACOX1

12854. Beta Oxidation of Long Chain Fatty Acid, EC 4.2.1.74
   (4Z,7Z,10Z,13Z,16Z)-docosapentaenoyl-CoA + CoA + FAD + H2O + NAD+ => (5Z,8Z,11Z,14Z,17Z)-eicosapentaenoyl-CoA + acetyl-CoA + FADH2 + H+ + NADH  (peroxisome)
   Genes: ACAA1 and EHHADH and ACOX1

12855. Fatty Acid Beta Oxidation (C22:5->C22:6), Peroxisomal
   (4Z,7Z,10Z,13Z,16Z)-docosapentaenoyl-CoA + FAD => FADH2 + 2,4,7,10,13,16-Docosahexenoyl Coenzyme A  (peroxisome)
   Genes: ACOX1

12856. Fatty Acid Beta Oxidation (C22:6->C22:5), Peroxisomal
   H+ + NADPH + 2,4,7,10,13,16-Docosahexenoyl Coenzyme A => NADP+ + 3,7,10,13,16-Docosapentenoyl Coenzyme A  (peroxisome)
   Genes: DECR2

12857. Isomerization (C22:5), Peroxisomal
   3,7,10,13,16-Docosapentenoyl Coenzyme A => 2,7,10,13,16-Docosapentenoyl Coenzyme A  (peroxisome)
   Genes: EHHADH

12858. Fatty Acid Beta Oxidation (C22:5->C20:4), Peroxisomal
   CoA + H2O + NAD+ + 2,7,10,13,16-Docosapentenoyl Coenzyme A => acetyl-CoA + H+ + NADH + 5,8,11,14-Eicosatetraenoyl Coenzyme A  (peroxisome)
   Genes: ACAA1 and EHHADH and HSD17B4

12859. Fatty Acid Beta Oxidation (C20:4->C20:5), Peroxisomal
   FAD + 5,8,11,14-Eicosatetraenoyl Coenzyme A => FADH2 + 2,5,8,11,14-Eicosapentaenoyl Coenzyme A  (peroxisome)
   Genes: ACOX1

12860. Fatty Acid Beta Oxidation (C20:5->C18:4), Peroxisomal
   CoA + H2O + NAD+ + 2,5,8,11,14-Eicosapentaenoyl Coenzyme A => acetyl-CoA + H+ + NADH + 3,6,9,12-Octadecatetraenoyl Coenzyme A  (peroxisome)
   Genes: ACAA1 and EHHADH and HSD17B4

12861. Isomerization (C18:4), Peroxisomal
   3,6,9,12-Octadecatetraenoyl Coenzyme A => 2,6,9,12-Octadecatetraenoyl Coenzyme A  (peroxisome)
   Genes: EHHADH

12862. Fatty Acid Beta Oxidation (C18:4->C16:3), Peroxisomal
   CoA + H2O + NAD+ + 2,6,9,12-Octadecatetraenoyl Coenzyme A => acetyl-CoA + H+ + NADH + 4,7,10-Hexadecatrienoyl Coenzyme A  (peroxisome)
   Genes: ACAA1 and EHHADH and HSD17B4

12863. Fatty Acid Beta Oxidation (C16:3->C16:4), Peroxisomal
   FAD + 4,7,10-Hexadecatrienoyl Coenzyme A => FADH2 + 2,4,7,10-Hexadecatetraenoyl Coenzyme A  (peroxisome)
   Genes: ACOX1

12864. Fatty Acid Beta Oxidation (C16:4->C16:3), Peroxisomal
   H+ + NADPH + 2,4,7,10-Hexadecatetraenoyl Coenzyme A => NADP+ + 3,7,10-Hexadecatrienoyl Coenzyme A  (peroxisome)
   Genes: DECR2

12865. Isomerization (C16:3), Peroxisomal
   3,7,10-Hexadecatrienoyl Coenzyme A => 2,7,10-Hexadecatrienoyl Coenzyme A  (peroxisome)
   Genes: EHHADH

12866. Fatty Acid Beta Oxidation (C16:3->C14:2), Peroxisomal
   CoA + H2O + NAD+ + 2,7,10-Hexadecatrienoyl Coenzyme A => acetyl-CoA + H+ + NADH + 5,8-Tetradecadienoyl Coenzyme A  (peroxisome)
   Genes: ACAA1 and EHHADH and HSD17B4

12867. Fatty Acid Beta Oxidation (C14:2->C12:2), Peroxisomal
   CoA + FAD + H2O + NAD+ + 5,8-Tetradecadienoyl Coenzyme A => acetyl-CoA + FADH2 + H+ + NADH + 3,6-Dodecadienoyl Coenzyme A  (peroxisome)
   Genes: ACAA1 and EHHADH and HSD17B4 and ACOX1

12868. Isomerization (C12:2), Peroxisomal
   3,6-Dodecadienoyl Coenzyme A => 2,6-Dodecadienoyl Coenzyme A  (peroxisome)
   Genes: EHHADH

12869. Fatty Acid Beta Oxidation (C12:2->C10:1), Peroxisomal
   CoA + H2O + NAD+ + 2,6-Dodecadienoyl Coenzyme A => 4-cis-decenoyl-CoA + acetyl-CoA + H+ + NADH  (peroxisome)
   Genes: ACAA1 and EHHADH and HSD17B4

12870. MAR02818_EXP_1, EC 1.3.99.13
   4-cis-decenoyl-CoA + FAD => 2-trans-4-cis-decadienoyl-CoA + FADH2  (peroxisome)
   Genes: ACOX3

12871. Fatty Acid Beta Oxidation (C10:2->C10:1), Peroxisomal
   2-trans-4-cis-decadienoyl-CoA + H+ + NADPH => NADP+ + trans-3-decenoyl-CoA  (peroxisome)
   Genes: DECR2

12872. MAR02818_EXP_2, EC 1.3.99.13
   4-cis-decenoyl-CoA + FAD => 2-trans-4-cis-decadienoyl-CoA + FADH2  (peroxisome)
   Genes: ACOX1

12873. MAR03321_EXP_1, EC 1.3.3.6
   4-cis-decenoyl-CoA => 2-trans-4-cis-decadienoyl-CoA + 2 H+  (peroxisome)
   Genes: ACOX3

12874. MAR03321_EXP_2, EC 1.3.3.6
   4-cis-decenoyl-CoA => 2-trans-4-cis-decadienoyl-CoA + 2 H+  (peroxisome)
   Genes: ACOX1

12875. Isomerization (C12:2), Peroxisomal
   3,6-Dodecadienoyl Coenzyme A => 2,6-Dodecadienoyl Coenzyme A  (peroxisome)
   Genes: ECI2

12876. Isomerization (C16:3), Peroxisomal
   3,7,10-Hexadecatrienoyl Coenzyme A => 2,7,10-Hexadecatrienoyl Coenzyme A  (peroxisome)
   Genes: ECI2

12877. Isomerization (C18:4), Peroxisomal
   3,6,9,12-Octadecatetraenoyl Coenzyme A => 2,6,9,12-Octadecatetraenoyl Coenzyme A  (peroxisome)
   Genes: ECI2

12878. Isomerization (C22:5), Peroxisomal
   3,7,10,13,16-Docosapentenoyl Coenzyme A => 2,7,10,13,16-Docosapentenoyl Coenzyme A  (peroxisome)
   Genes: ECI2

12879. Acetyl Coenzyme A C-Acyltransferase, EC 2.3.1.16
   3-oxo-all-cis-6,9,12,15,18-tetracosapentaenoyl-CoA + CoA + 2 H+ => (7Z,10Z,13Z,16Z)-docosatetraenoyl-CoA + acetyl-CoA  (peroxisome)
   Genes: ACAA1

12880. Fatty Acyl Coenzyme A Desaturase (N-C22:4CoA -> N-C22:5CoA), EC 1.14.19.1
   (7Z,10Z,13Z,16Z)-docosatetraenoyl-CoA + H+ + NADH + O2 => (4Z,7Z,10Z,13Z,16Z)-docosapentaenoyl-CoA + 2 H2O + NAD+  (peroxisome)

12881. Beta Oxidation of Long Chain Fatty Acid, EC 4.2.1.74
   (7Z,10Z,13Z,16Z)-docosatetraenoyl-CoA + CoA + FAD + H2O + NAD+ => acetyl-CoA + arachidonyl-CoA + FADH2 + H+ + NADH  (peroxisome)
   Genes: ACAA1 and HSD17B4 and ACOX1

12882. MAR03015_EXP_1, EC 3.1.2.2, 3.1.2.22
   arachidonyl-CoA + H2O => arachidonate + CoA + H+  (peroxisome)
   Genes: ACOT7

12883. arachidonate:oxygen 15-oxidoreductase, EC 1.13.11.33
   arachidonate + O2 => 15(S)-HPETE  (peroxisome)
   Genes: ALOX15

12884. MAR01018, EC 1.13.11.34
   15(S)-HPETE + FAD => 5,6-epoxytetraene + FADH2  (peroxisome)
   Genes: ALOX5

12885. MAR01023_EXP_1, EC 3.3.2.9, 3.3.2.10
   5,6-epoxytetraene + H2O => lipoxin B4  (peroxisome)
   Genes: EPHX2

12886. (reversible), EC 3.3.2.9, 3.3.2.10
   lipoxin B4 => 5,6-epoxytetraene + H2O  (peroxisome)
   Genes: EPHX2

12887. MAR01023_EXP_2, EC 3.3.2.9, 3.3.2.10
   5,6-epoxytetraene + H2O => lipoxin B4  (peroxisome)
   Genes: EPHX1

12888. (reversible), EC 3.3.2.9, 3.3.2.10
   lipoxin B4 => 5,6-epoxytetraene + H2O  (peroxisome)
   Genes: EPHX1

12889. MAR01028_EXP_1, EC 3.3.2.9, 3.3.2.10
   5,6-epoxytetraene + H2O => lipoxin A4  (peroxisome)
   Genes: EPHX2

12890. (reversible), EC 3.3.2.9, 3.3.2.10
   lipoxin A4 => 5,6-epoxytetraene + H2O  (peroxisome)
   Genes: EPHX2

12891. MAR01028_EXP_2, EC 3.3.2.9, 3.3.2.10
   5,6-epoxytetraene + H2O => lipoxin A4  (peroxisome)
   Genes: EPHX1

12892. (reversible), EC 3.3.2.9, 3.3.2.10
   lipoxin A4 => 5,6-epoxytetraene + H2O  (peroxisome)
   Genes: EPHX1